A KEGG organism pathway
Organism: Staphylococcus aureus subsp. aureus SA957 (CA-MRSA) (Prokaryotes > Bacteria > Bacilli > Staphylococcus) (part 2 of 6)
The steps and any description are KEGG's general ones. This genome's genes are matched to them by orthology.

## Reaction sequence 9
8) Riboflavin <=> FMN. ATP + Riboflavin <=> ADP + FMN (R00549, EC 2.7.1.26). Catalysed by riboflavin kinase / FMN adenylyltransferase: SA957_1160.
9) FMN <=> FAD. ATP + FMN <=> Diphosphate + FAD (R00161, EC 2.7.7.2). Catalysed by riboflavin kinase / FMN adenylyltransferase: SA957_1160.

## Reaction sequence 10
1) Oxaloacetate <=> Phosphoenolpyruvate. ATP + Oxaloacetate <=> ADP + Phosphoenolpyruvate + CO2 (R00341, EC 4.1.1.49). Catalysed by phosphoenolpyruvate carboxykinase (ATP): pckA (SA957_1731).
2) Phosphoenolpyruvate <=> 2-Phospho-D-glycerate. Reaction R00658 (eno), as in step 9 of reaction sequence 7.
3) 2-Phospho-D-glycerate <=> 3-Phospho-D-glycerate. Reaction R01518 (SA957_0347, SA957_2249, pgm), as in step 8 of reaction sequence 7.
4) 3-Phospho-D-glycerate <=> 3-Phospho-D-glyceroyl phosphate. Reaction R01512 (pgk), as in step 7 of reaction sequence 7.
5) 3-Phospho-D-glyceroyl phosphate <=> D-Glyceraldehyde 3-phosphate. Reaction R01061 (gap1, gap2), as in step 6 of reaction sequence 7. Alternatively: Reaction R01063 (gap2), as in step 6 of reaction sequence 7.
6) D-Glyceraldehyde 3-phosphate <=> Glycerone phosphate. Reaction R01015 (tpiA), as in step 5 of reaction sequence 7.
7) Glycerone phosphate + D-Glyceraldehyde 3-phosphate <=> D-Fructose 1,6-bisphosphate. Reaction R01068 (fda, SA957_1968), as in step 4 of reaction sequence 7.
8) D-Fructose 1,6-bisphosphate <=> D-Fructose 6-phosphate. D-Fructose 1,6-bisphosphate + H2O <=> D-Fructose 6-phosphate + Orthophosphate (R00762, EC 3.1.3.11). Catalysed by fructose-1,6-bisphosphatase III: fbp (SA957_2352).

## Reaction sequence 11
1) Chorismate <=> Isochorismate (R01717, EC 5.4.4.2). Catalysed by menaquinone-specific isochorismate synthase: SA957_0928.
2) Isochorismate <=> 2-Succinyl-5-enolpyruvyl-6-hydroxy-3-cyclohexene-1-carboxylate. Isochorismate + 2-Oxoglutarate <=> 2-Succinyl-5-enolpyruvyl-6-hydroxy-3-cyclohexene-1-carboxylate + CO2 (R08165, EC 2.2.1.9). Catalysed by 2-succinyl-5-enolpyruvyl-6-hydroxy-3-cyclohexene-1-carboxylate synthase: SA957_0929.
3) 2-Succinyl-5-enolpyruvyl-6-hydroxy-3-cyclohexene-1-carboxylate <=> (1R,6R)-6-Hydroxy-2-succinylcyclohexa-2,4-diene-1-carboxylate. 2-Succinyl-5-enolpyruvyl-6-hydroxy-3-cyclohexene-1-carboxylate <=> (1R,6R)-6-Hydroxy-2-succinylcyclohexa-2,4-diene-1-carboxylate + Pyruvate (R08166, EC 4.2.99.20). Catalysed by 2-succinyl-6-hydroxy-2,4-cyclohexadiene-1-carboxylate synthase: SA957_0930.
4) (1R,6R)-6-Hydroxy-2-succinylcyclohexa-2,4-diene-1-carboxylate <=> 2-Succinylbenzoate. 2-Succinylbenzoate + H2O <=> (1R,6R)-6-Hydroxy-2-succinylcyclohexa-2,4-diene-1-carboxylate (R04031, EC 4.2.1.113). Catalysed by o-succinylbenzoate synthase: SA957_1735.
5) 2-Succinylbenzoate <=> 2-Succinylbenzoyl-CoA. ATP + 2-Succinylbenzoate + CoA <=> AMP + Diphosphate + 2-Succinylbenzoyl-CoA (R04030, EC 6.2.1.26). Catalysed by o-succinylbenzoate---CoA ligase: SA957_1736.
6) 2-Succinylbenzoyl-CoA <=> 1,4-Dihydroxy-2-naphthoyl-CoA. 2-Succinylbenzoyl-CoA <=> 1,4-Dihydroxy-2-naphthoyl-CoA + H2O (R07263, EC 4.1.3.36). Catalysed by naphthoate synthase: menB (SA957_0931).
7) 1,4-Dihydroxy-2-naphthoyl-CoA <=> 1,4-Dihydroxy-2-naphthoate. 1,4-Dihydroxy-2-naphthoyl-CoA + H2O <=> 1,4-Dihydroxy-2-naphthoate + CoA (R07262, EC 3.1.2.28). Catalysed by 1,4-dihydroxy-2-naphthoyl-CoA hydrolase: SA957_0826.
8) 1,4-Dihydroxy-2-naphthoate + all-trans-Polyprenyl diphosphate <=> Demethylmenaquinol. all-trans-Polyprenyl diphosphate + 1,4-Dihydroxy-2-naphthoate <=> Demethylmenaquinol + Diphosphate + CO2 (R10757, EC 2.5.1.74). Catalysed by 1,4-dihydroxy-2-naphthoate polyprenyltransferase: SA957_0927.
9) Demethylmenaquinol <=> Menaquinol. Demethylmenaquinol + S-Adenosyl-L-methionine <=> Menaquinol + S-Adenosyl-L-homocysteine (R09736, EC 2.1.1.163). Catalysed by demethylmenaquinone methyltransferase / 2-methoxy-6-polyprenyl-1,4-benzoquinol methylase: menH (SA957_1359).

## Reaction sequence 12
1) L-Glutamyl-tRNA(Glu) <=> (S)-4-Amino-5-oxopentanoate. L-Glutamyl-tRNA(Glu) + NADPH + H+ <=> (S)-4-Amino-5-oxopentanoate + tRNA(Glu) + NADP+ (R04109, EC 1.2.1.70). Catalysed by glutamyl-tRNA reductase: hemA (SA957_1617).
2) (S)-4-Amino-5-oxopentanoate <=> 5-Aminolevulinate. 5-Aminolevulinate <=> (S)-4-Amino-5-oxopentanoate (R02272, EC 5.4.3.8). Catalysed by glutamate-1-semialdehyde 2,1-aminomutase: hemL (SA957_1612), SA957_1788.
3) 5-Aminolevulinate <=> Porphobilinogen. 2 5-Aminolevulinate <=> Porphobilinogen + 2 H2O (R00036, EC 4.2.1.24). Catalysed by porphobilinogen synthase: hemB (SA957_1613).
4) Porphobilinogen <=> Hydroxymethylbilane. 4 Porphobilinogen + H2O <=> Hydroxymethylbilane + 4 Ammonia (R00084, EC 2.5.1.61). Catalysed by hydroxymethylbilane synthase: hemC (SA957_1615).
5) Hydroxymethylbilane <=> Uroporphyrinogen III. Hydroxymethylbilane <=> Uroporphyrinogen III + H2O (R03165, EC 4.2.1.75). Catalysed by uroporphyrinogen-III synthase: hemD (SA957_1614).
6) Uroporphyrinogen III <=> Coproporphyrinogen III. Uroporphyrinogen III <=> Coproporphyrinogen III + 4 CO2 (R03197, EC 4.1.1.37). Catalysed by uroporphyrinogen decarboxylase: hemE (SA957_1759).
7) Coproporphyrinogen III <=> Coproporphyrin III. Coproporphyrinogen III + 3 Oxygen <=> Coproporphyrin III + 3 Hydrogen peroxide (R04178, EC 1.3.3.15). Catalysed by protoporphyrinogen/coproporphyrinogen III oxidase: hemY (SA957_1757).
8) Coproporphyrin III <=> Fe-coproporphyrin III. Fe-coproporphyrin III + 2 H+ <=> Coproporphyrin III + Fe2+ (R11329, EC 4.99.1.9). Catalysed by protoporphyrin/coproporphyrin ferrochelatase: hemH (SA957_1758).
9) Fe-coproporphyrin III <=> Heme. Fe-coproporphyrin III + 2 Hydrogen peroxide <=> Heme + 2 CO2 + 4 H2O (R11522, EC 1.3.98.5). Catalysed by hydrogen peroxide-dependent heme synthase: SA957_0543.

## Reaction sequence 13
1) ADP <=> dADP. dADP + Thioredoxin disulfide + H2O <=> Thioredoxin + ADP (R02017, EC 1.17.4.1). Catalysed by ribonucleoside-diphosphate reductase alpha chain: SA957_0686; ribonucleoside-diphosphate reductase beta chain: rir2 (SA957_0687).
2) dADP <=> dATP. ATP + dADP <=> ADP + dATP (R01137, EC 2.7.4.6). Catalysed by nucleoside-diphosphate kinase: ndk (SA957_1357).
3) New starting compound: GDP <=> dGDP. dGDP + Thioredoxin disulfide + H2O <=> GDP + Thioredoxin (R02019, EC 1.17.4.1). Catalysed by ribonucleoside-diphosphate reductase alpha chain: SA957_0686; ribonucleoside-diphosphate reductase beta chain: rir2.
4) dGDP <=> dGTP. ATP + dGDP <=> ADP + dGTP (R01857, EC 2.7.4.6). Catalysed by nucleoside-diphosphate kinase: ndk.
5) New starting compound: CDP <=> dCDP. dCDP + Thioredoxin disulfide + H2O <=> Thioredoxin + CDP (R02024, EC 1.17.4.1). Catalysed by ribonucleoside-diphosphate reductase alpha chain: SA957_0686; ribonucleoside-diphosphate reductase beta chain: rir2.
6) dCDP <=> dCTP. ATP + dCDP <=> ADP + dCTP (R02326, EC 2.7.4.6). Catalysed by nucleoside-diphosphate kinase: ndk.
7) New starting compound: UDP <=> dUDP. dUDP + Thioredoxin disulfide + H2O <=> Thioredoxin + UDP (R02018, EC 1.17.4.1). Catalysed by ribonucleoside-diphosphate reductase alpha chain: SA957_0686; ribonucleoside-diphosphate reductase beta chain: rir2.
8) dUDP <=> dUTP. ATP + dUDP <=> ADP + dUTP (R02331, EC 2.7.4.6). Catalysed by nucleoside-diphosphate kinase: ndk.

## Reaction sequence 14
1) GTP <=> Formamidopyrimidine nucleoside triphosphate. Reaction R00428 (SA957_0522), as in step 1 of reaction sequence 3.
2) Formamidopyrimidine nucleoside triphosphate <=> 2,5-Diaminopyrimidine nucleoside triphosphate. Reaction R05046 (SA957_0522), as in step 2 of reaction sequence 3.
3) 2,5-Diaminopyrimidine nucleoside triphosphate <=> 2,5-Diamino-6-(5'-triphosphoryl-3',4'-trihydroxy-2'-oxopentyl)-amino-4-oxopyrimidine. Reaction R05048 (SA957_0522), as in step 3 of reaction sequence 3.
4) 2,5-Diamino-6-(5'-triphosphoryl-3',4'-trihydroxy-2'-oxopentyl)-amino-4-oxopyrimidine <=> 7,8-Dihydroneopterin 3'-triphosphate. Reaction R04639 (SA957_0522), as in step 4 of reaction sequence 3.
5) 7,8-Dihydroneopterin 3'-triphosphate <=> 6-Carboxy-5,6,7,8-tetrahydropterin. 7,8-Dihydroneopterin 3'-triphosphate + H2O <=> 6-Carboxy-5,6,7,8-tetrahydropterin + Acetaldehyde + Triphosphate (R09959, EC 4.1.2.50). Catalysed by 6-pyruvoyltetrahydropterin/6-carboxytetrahydropterin synthase: SA957_0666.
6) 6-Carboxy-5,6,7,8-tetrahydropterin <=> 7-Carboxy-7-carbaguanine. 6-Carboxy-5,6,7,8-tetrahydropterin <=> 7-Carboxy-7-carbaguanine + Ammonia (R10002, EC 4.3.99.3). Catalysed by 7-carboxy-7-deazaguanine synthase: SA957_0665.
7) 7-Carboxy-7-carbaguanine <=> 7-Cyano-7-carbaguanine. 2 ATP + Ammonia + 7-Carboxy-7-carbaguanine <=> 2 AMP + 2 Diphosphate + 7-Cyano-7-carbaguanine (R09978, EC 6.3.4.20). Catalysed by 7-cyano-7-deazaguanine synthase: SA957_0667.
8) 7-Cyano-7-carbaguanine <=> 7-Aminomethyl-7-carbaguanine. 7-Aminomethyl-7-carbaguanine + 2 NADP+ <=> 7-Cyano-7-carbaguanine + 2 NADPH + 2 H+ (R07605, EC 1.7.1.13). Catalysed by 7-cyano-7-deazaguanine reductase: queF (SA957_0683).

## Reaction sequence 15
1) Phosphoenolpyruvate + D-Erythrose 4-phosphate <=> 2-Dehydro-3-deoxy-D-arabino-heptonate 7-phosphate. Phosphoenolpyruvate + D-Erythrose 4-phosphate + H2O <=> 2-Dehydro-3-deoxy-D-arabino-heptonate 7-phosphate + Orthophosphate (R01826, EC 2.5.1.54). Catalysed by 3-deoxy-7-phosphoheptulonate synthase / chorismate mutase: SA957_1682.
2) 2-Dehydro-3-deoxy-D-arabino-heptonate 7-phosphate <=> 3-Dehydroquinate. 2-Dehydro-3-deoxy-D-arabino-heptonate 7-phosphate <=> 3-Dehydroquinate + Orthophosphate (R03083, EC 4.2.3.4). Catalysed by 3-dehydroquinate synthase: aroB (SA957_1355).
3) 3-Dehydroquinate <=> 3-Dehydroshikimate. 3-Dehydroquinate <=> 3-Dehydroshikimate + H2O (R03084, EC 4.2.1.10). Catalysed by 3-dehydroquinate dehydratase I: SA957_0757.
4) 3-Dehydroshikimate <=> Shikimate. Shikimate + NADP+ <=> 3-Dehydroshikimate + NADPH + H+ (R02413, EC 1.1.1.25). Catalysed by shikimate dehydrogenase: aroE (SA957_1549).
5) Shikimate <=> Shikimate 3-phosphate. ATP + Shikimate <=> ADP + Shikimate 3-phosphate (R02412, EC 2.7.1.71). Catalysed by shikimate kinase: SA957_1492.
6) Shikimate 3-phosphate <=> 5-O-(1-Carboxyvinyl)-3-phosphoshikimate. Phosphoenolpyruvate + Shikimate 3-phosphate <=> Orthophosphate + 5-O-(1-Carboxyvinyl)-3-phosphoshikimate (R03460, EC 2.5.1.19). Catalysed by 3-phosphoshikimate 1-carboxyvinyltransferase: aroA (SA957_1354).
7) 5-O-(1-Carboxyvinyl)-3-phosphoshikimate <=> Chorismate. 5-O-(1-Carboxyvinyl)-3-phosphoshikimate <=> Chorismate + Orthophosphate (R01714, EC 4.2.3.5). Catalysed by chorismate synthase: aroC (SA957_1356).

## Reaction sequence 16
1) L-Serine <=> O-Phospho-L-serine. ATP + L-Serine <=> ADP + O-Phospho-L-serine (R12344, EC 2.7.1.225). Catalysed by L-serine kinase (ATP) / ParB family transcriptional regulator, heme-responsive regulator: SA957_0106.
2) O-Phospho-L-serine <=> N-[(2S)-2-Amino-2-carboxyethyl]-L-glutamate. O-Phospho-L-serine + L-Glutamate <=> N-[(2S)-2-Amino-2-carboxyethyl]-L-glutamate + Orthophosphate (R11705, EC 2.5.1.140). Catalysed by N-(2-amino-2-carboxyethyl)-L-glutamate synthase: sbnA (SA957_0098).
3) N-[(2S)-2-Amino-2-carboxyethyl]-L-glutamate <=> L-2,3-Diaminopropanoate. N-[(2S)-2-Amino-2-carboxyethyl]-L-glutamate + NAD+ + H2O <=> 2-Oxoglutarate + L-2,3-Diaminopropanoate + NADH + H+ (R11655, EC 1.5.1.51). Catalysed by N-[(2S)-2-amino-2-carboxyethyl]-L-glutamate dehydrogenase: sbnB (SA957_0099).
4) L-2,3-Diaminopropanoate + Citrate <=> 2-[(L-Alanin-3-ylcarbamoyl)methyl]-2-hydroxybutanedioate. ATP + L-2,3-Diaminopropanoate + Citrate <=> AMP + Diphosphate + 2-[(L-Alanin-3-ylcarbamoyl)methyl]-2-hydroxybutanedioate (R12308, EC 6.3.2.54). Catalysed by L-2,3-diaminopropanoate---citrate ligase: sbnE (SA957_0102).
5) 2-[(L-Alanin-3-ylcarbamoyl)methyl]-2-hydroxybutanedioate <=> 2-[(2-Aminoethylcarbamoyl)methyl]-2-hydroxybutanedioate. 2-[(L-Alanin-3-ylcarbamoyl)methyl]-2-hydroxybutanedioate <=> 2-[(2-Aminoethylcarbamoyl)methyl]-2-hydroxybutanedioate + CO2 (R12309, EC 4.1.1.117). Catalysed by 2-[(L-alanin-3-ylcarbamoyl)methyl]-2-hydroxybutanedioate decarboxylase: sbnH (SA957_0105).
6) 2-[(2-Aminoethylcarbamoyl)methyl]-2-hydroxybutanedioate <=> 2-[(L-Alanin-3-ylcarbamoyl)methyl]-3-(2-aminoethylcarbamoyl)-2-hydroxypropanoate. ATP + 2-[(2-Aminoethylcarbamoyl)methyl]-2-hydroxybutanedioate + L-2,3-Diaminopropanoate <=> AMP + Diphosphate + 2-[(L-Alanin-3-ylcarbamoyl)methyl]-3-(2-aminoethylcarbamoyl)-2-hydroxypropanoate (R12311, EC 6.3.2.55). Catalysed by 2-[(L-alanin-3-ylcarbamoyl)methyl]-3-(2-aminoethylcarbamoyl)-2-hydroxypropanoate/diaminobutyryl-citryl-ethanolamine synthase: sbnF (SA957_0103).
7) 2-[(L-Alanin-3-ylcarbamoyl)methyl]-3-(2-aminoethylcarbamoyl)-2-hydroxypropanoate <=> Staphyloferrin B. ATP + 2-[(L-Alanin-3-ylcarbamoyl)methyl]-3-(2-aminoethylcarbamoyl)-2-hydroxypropanoate + 2-Oxoglutarate <=> AMP + Diphosphate + Staphyloferrin B (R12312, EC 6.3.2.56). Catalysed by staphyloferrin B/achromobactin synthase: sbnC (SA957_0100).

## Reaction sequence 17
1) D-Fructose 6-phosphate <=> D-Glucosamine 6-phosphate. L-Glutamine + D-Fructose 6-phosphate <=> L-Glutamate + D-Glucosamine 6-phosphate (R00768, EC 2.6.1.16). Catalysed by glutamine---fructose-6-phosphate transaminase (isomerizing): glmS (SA957_1995).
2) D-Glucosamine 6-phosphate <=> alpha-D-Glucosamine 1-phosphate. alpha-D-Glucosamine 1-phosphate <=> D-Glucosamine 6-phosphate (R02060, EC 5.4.2.10). Catalysed by phosphoglucosamine mutase: SA957_2001.
3) alpha-D-Glucosamine 1-phosphate <=> N-Acetyl-alpha-D-glucosamine 1-phosphate. Acetyl-CoA + alpha-D-Glucosamine 1-phosphate <=> CoA + N-Acetyl-alpha-D-glucosamine 1-phosphate (R05332, EC 2.3.1.157). Catalysed by bifunctional UDP-N-acetylglucosamine pyrophosphorylase / glucosamine-1-phosphate N-acetyltransferase: gcaD (SA957_0453).
4) N-Acetyl-alpha-D-glucosamine 1-phosphate <=> UDP-N-acetyl-alpha-D-glucosamine. UTP + N-Acetyl-alpha-D-glucosamine 1-phosphate <=> Diphosphate + UDP-N-acetyl-alpha-D-glucosamine (R00416, EC 2.7.7.23). Catalysed by bifunctional UDP-N-acetylglucosamine pyrophosphorylase / glucosamine-1-phosphate N-acetyltransferase: gcaD.
5) UDP-N-acetyl-alpha-D-glucosamine <=> UDP-N-acetyl-3-(1-carboxyvinyl)-D-glucosamine. Phosphoenolpyruvate + UDP-N-acetyl-alpha-D-glucosamine <=> UDP-N-acetyl-3-(1-carboxyvinyl)-D-glucosamine + Orthophosphate (R00660, EC 2.5.1.7). Catalysed by UDP-N-acetylglucosamine 1-carboxyvinyltransferase: murA1 (SA957_1943), murA2 (SA957_1967).
6) UDP-N-acetyl-3-(1-carboxyvinyl)-D-glucosamine <=> UDP-N-acetylmuramate. UDP-N-acetylmuramate + NAD+ <=> UDP-N-acetyl-3-(1-carboxyvinyl)-D-glucosamine + NADH + H+ (R03191, EC 1.3.1.98). Catalysed by UDP-N-acetylmuramate dehydrogenase: murB (SA957_0692). Alternatively: UDP-N-acetylmuramate + NADP+ <=> UDP-N-acetyl-3-(1-carboxyvinyl)-D-glucosamine + NADPH + H+ (R03192, EC 1.3.1.98). Catalysed by UDP-N-acetylmuramate dehydrogenase: murB.

## Reaction sequence 18
1) Chorismate <=> Anthranilate. Chorismate + Ammonia <=> Anthranilate + Pyruvate + H2O (R00985, EC 4.1.3.27). Catalysed by anthranilate synthase component I: trpE (SA957_1259); anthranilate synthase component II: trpG (SA957_1260). Alternatively: Chorismate + L-Glutamine <=> Anthranilate + Pyruvate + L-Glutamate (R00986, EC 4.1.3.27). Catalysed by anthranilate synthase component I: trpE; anthranilate synthase component II: trpG.
2) Anthranilate <=> N-(5-Phospho-D-ribosyl)anthranilate. N-(5-Phospho-D-ribosyl)anthranilate + Diphosphate <=> Anthranilate + 5-Phospho-alpha-D-ribose 1-diphosphate (R01073, EC 2.4.2.18). Catalysed by anthranilate phosphoribosyltransferase: trpD (SA957_1261).
3) N-(5-Phospho-D-ribosyl)anthranilate <=> 1-(2-Carboxyphenylamino)-1-deoxy-D-ribulose 5-phosphate (R03509, EC 5.3.1.24). Catalysed by phosphoribosylanthranilate isomerase: trpF (SA957_1263).
4) 1-(2-Carboxyphenylamino)-1-deoxy-D-ribulose 5-phosphate <=> Indoleglycerol phosphate. 1-(2-Carboxyphenylamino)-1-deoxy-D-ribulose 5-phosphate <=> Indoleglycerol phosphate + CO2 + H2O (R03508, EC 4.1.1.48). Catalysed by indole-3-glycerol phosphate synthase: trpC (SA957_1262).
5) Indoleglycerol phosphate <=> L-Tryptophan. L-Serine + Indoleglycerol phosphate <=> L-Tryptophan + D-Glyceraldehyde 3-phosphate + H2O (R02722, EC 4.2.1.20). Catalysed by tryptophan synthase alpha chain: trpA (SA957_1265); tryptophan synthase beta chain: trpB (SA957_1264).

## Reaction sequence 19
1) IMP <=> Xanthosine 5'-phosphate. IMP + NAD+ + H2O <=> Xanthosine 5'-phosphate + NADH + H+ (R01130, EC 1.1.1.205). Catalysed by IMP dehydrogenase: guaB (SA957_0361).
2) Xanthosine 5'-phosphate <=> GMP. ATP + Xanthosine 5'-phosphate + Ammonia <=> AMP + Diphosphate + GMP (R01230, EC 6.3.5.2). Catalysed by GMP synthase (glutamine-hydrolysing): guaA (SA957_0362). Alternatively: ATP + Xanthosine 5'-phosphate + L-Glutamine + H2O <=> AMP + Diphosphate + GMP + L-Glutamate (R01231, EC 6.3.5.2). Catalysed by GMP synthase (glutamine-hydrolysing): guaA.
3) GMP <=> GDP. ATP + GMP <=> ADP + GDP (R00332, EC 2.7.4.8). Catalysed by guanylate kinase: gmk (SA957_1097).
4) GDP <=> GTP. ATP + GDP <=> ADP + GTP (R00330, EC 2.7.4.6). Catalysed by nucleoside-diphosphate kinase: ndk.

## Reaction sequence 20
1) UMP <=> UDP. ATP + UMP <=> ADP + UDP (R00158, EC 2.7.4.22). Catalysed by uridylate kinase: pyrH (SA957_1146).
2) UDP <=> UTP. ATP + UDP <=> ADP + UTP (R00156, EC 2.7.4.6). Catalysed by nucleoside-diphosphate kinase: ndk.
3) UTP <=> CTP. ATP + UTP + Ammonia <=> ADP + Orthophosphate + CTP (R00571, EC 6.3.4.2). Catalysed by CTP synthase: pyrG (SA957_1970). Alternatively: ATP + UTP + L-Glutamine + H2O <=> ADP + Orthophosphate + CTP + L-Glutamate (R00573, EC 6.3.4.2). Catalysed by CTP synthase: pyrG.
4) CTP <=> CDP. ATP + CDP <=> ADP + CTP (R00570, EC 2.7.4.6). Catalysed by nucleoside-diphosphate kinase: ndk.

## Reaction sequence 21
1) L-Valine <=> 3-Methyl-2-oxobutanoic acid. Reaction R01214 (SA957_0509), as in step 5 of reaction sequence 5.
2) 3-Methyl-2-oxobutanoic acid <=> 2-Dehydropantoate. 5,10-Methylenetetrahydrofolate + 3-Methyl-2-oxobutanoic acid + H2O <=> Tetrahydrofolate + 2-Dehydropantoate (R01226, EC 2.1.2.11). Catalysed by 3-methyl-2-oxobutanoate hydroxymethyltransferase: panB (SA957_2437).
3) 2-Dehydropantoate <=> (R)-Pantoate. (R)-Pantoate + NADP+ <=> 2-Dehydropantoate + NADPH + H+ (R02472, EC 1.1.1.169). Catalysed by 2-dehydropantoate 2-reductase: SA957_2278, SA957_2438.
4) New starting compound: L-Aspartate <=> beta-Alanine. L-Aspartate <=> beta-Alanine + CO2 (R00489, EC 4.1.1.11). Catalysed by aspartate 1-decarboxylase: panD (SA957_2435).
5) (R)-Pantoate + beta-Alanine <=> Pantothenate. ATP + (R)-Pantoate + beta-Alanine <=> AMP + Diphosphate + Pantothenate (R02473, EC 6.3.2.1). Catalysed by pantoate--beta-alanine ligase: panC (SA957_2436).

## Reaction sequence 22
1) Pantothenate <=> D-4'-Phosphopantothenate. ATP + Pantothenate <=> ADP + D-4'-Phosphopantothenate (R03018, EC 2.7.1.33). Catalysed by type II pantothenate kinase: coaW (SA957_1973).
2) D-4'-Phosphopantothenate <=> (R)-4'-Phosphopantothenoyl-L-cysteine. CTP + D-4'-Phosphopantothenate + L-Cysteine <=> CMP + Diphosphate + (R)-4'-Phosphopantothenoyl-L-cysteine (R04231, EC 6.3.2.5). Catalysed by phosphopantothenoylcysteine decarboxylase / phosphopantothenate---cysteine ligase: SA957_1099.
3) (R)-4'-Phosphopantothenoyl-L-cysteine <=> Pantetheine 4'-phosphate. (R)-4'-Phosphopantothenoyl-L-cysteine <=> Pantetheine 4'-phosphate + CO2 (R03269, EC 4.1.1.36). Catalysed by phosphopantothenoylcysteine decarboxylase / phosphopantothenate---cysteine ligase: SA957_1099.
4) Pantetheine 4'-phosphate <=> Dephospho-CoA. ATP + Pantetheine 4'-phosphate <=> Diphosphate + Dephospho-CoA (R03035, EC 2.7.7.3). Catalysed by pantetheine-phosphate adenylyltransferase: coaD (SA957_1010).
5) Dephospho-CoA <=> CoA. ATP + Dephospho-CoA <=> ADP + CoA (R00130, EC 2.7.1.24). Catalysed by dephospho-CoA kinase: coaE (SA957_1632).

## Reaction sequence 23
1) Pimeloyl-[acyl-carrier protein] <=> 8-Amino-7-oxononanoate. Pimeloyl-[acyl-carrier protein] + L-Alanine <=> 8-Amino-7-oxononanoate + Acyl-carrier protein + CO2 (R10124, EC 2.3.1.47). Catalysed by 8-amino-7-oxononanoate synthase: SA957_2258.
2) New starting compound: Pimeloyl-CoA <=> 8-Amino-7-oxononanoate. Pimeloyl-CoA + L-Alanine <=> 8-Amino-7-oxononanoate + CoA + CO2 (R03210, EC 2.3.1.47). Catalysed by 8-amino-7-oxononanoate synthase: SA957_2258.
3) 8-Amino-7-oxononanoate <=> 7,8-Diaminononanoate. S-Adenosyl-L-methionine + 8-Amino-7-oxononanoate <=> S-Adenosyl-4-methylthio-2-oxobutanoate + 7,8-Diaminononanoate (R03231, EC 2.6.1.62). Catalysed by adenosylmethionine---8-amino-7-oxononanoate aminotransferase: bioA (SA957_2260).
4) 7,8-Diaminononanoate <=> Dethiobiotin. ATP + 7,8-Diaminononanoate + CO2 <=> ADP + Orthophosphate + Dethiobiotin (R03182, EC 6.3.3.3). Catalysed by dethiobiotin synthetase: SA957_2261.
5) Dethiobiotin <=> Biotin. Dethiobiotin + Sulfur donor + 2 S-Adenosyl-L-methionine + 2 e- + 2 H+ <=> Biotin + 2 L-Methionine + 2 5'-Deoxyadenosine (R01078, EC 2.8.1.6). Catalysed by biotin synthase: bioB (SA957_2259).

## Reaction sequence 24
1) GTP <=> (8S)-3',8-Cyclo-7,8-dihydroguanosine 5'-triphosphate. GTP + S-Adenosyl-L-methionine + Reduced acceptor <=> (8S)-3',8-Cyclo-7,8-dihydroguanosine 5'-triphosphate + 5'-Deoxyadenosine + L-Methionine + Acceptor (R09394, EC 4.1.99.22). Catalysed by GTP 3',8-cyclase: moaA (SA957_2098).
2) (8S)-3',8-Cyclo-7,8-dihydroguanosine 5'-triphosphate <=> Precursor Z. (8S)-3',8-Cyclo-7,8-dihydroguanosine 5'-triphosphate + H2O <=> Precursor Z + Diphosphate (R11372, EC 4.6.1.17). Catalysed by cyclic pyranopterin monophosphate synthase: moaC (SA957_2104).
3) Precursor Z <=> Molybdopterin. Precursor Z + 2 Thiocarboxy-[sulfur-carrier protein] <=> Molybdopterin + 2 Sulfur-carrier protein (R09395, EC 2.8.1.12). Catalysed by molybdopterin synthase catalytic subunit: moaE (SA957_2101).
4) Molybdopterin <=> Adenylated molybdopterin. ATP + Molybdopterin <=> Diphosphate + Adenylated molybdopterin (R09726, EC 2.7.7.75). Catalysed by molybdopterin adenylyltransferase: moaB (SA957_2105).
5) Adenylated molybdopterin <=> Molybdoenzyme molybdenum cofactor. Adenylated molybdopterin + Molybdate <=> Molybdoenzyme molybdenum cofactor + AMP + H2O (R09735, EC 2.10.1.1). Catalysed by molybdopterin molybdotransferase: moeA (SA957_2103).

## Reaction sequence 25
1) trans,trans-Farnesyl diphosphate <=> Presqualene diphosphate. 2 trans,trans-Farnesyl diphosphate <=> Diphosphate + Presqualene diphosphate (R00702, EC 2.5.1.96). Catalysed by 4,4'-diapophytoene synthase: crtM (SA957_2400).
2) Presqualene diphosphate <=> 4,4'-Diapophytoene. Presqualene diphosphate <=> 4,4'-Diapophytoene + Diphosphate (R09793, EC 2.5.1.96). Catalysed by 4,4'-diapophytoene synthase: crtM.
3) 4,4'-Diapophytoene <=> 4,4'-Diaponeurosporene. 4,4'-Diapophytoene + 3 FAD <=> 4,4'-Diaponeurosporene + 3 FADH2 (R07653, EC 1.3.8.2). Catalysed by 4,4'-diapophytoene desaturase: crtN (SA957_2399).
4) 4,4'-Diaponeurosporene <=> 4,4'-Diaponeurosporen-4-al. 4,4'-Diaponeurosporene + 2 Reduced acceptor + 2 Oxygen <=> 4,4'-Diaponeurosporen-4-al + 2 Acceptor + 3 H2O (R09727, EC 1.14.99.44). Catalysed by diapolycopene oxygenase: SA957_2402.
5) 4,4'-Diaponeurosporen-4-al <=> 4,4'-Diaponeurosporenic acid. 4,4'-Diaponeurosporen-4-al + Reduced acceptor + Oxygen <=> 4,4'-Diaponeurosporenic acid + Acceptor + H2O (R09728, EC 1.2.99.-). Catalysed by 4,4'-diapolycopenoate synthase / 4,4'-diaponeurosporenal dehydrogenase: SA957_1846; diapolycopene oxygenase: SA957_2402.
6) 4,4'-Diaponeurosporenic acid <=> Glucosyl-4,4'-diaponeurosporenoate (R07655, EC 2.4.1.-). Catalysed by 4,4'-diaponeurosporenoate glycosyltransferase: SA957_2401.
7) Glucosyl-4,4'-diaponeurosporenoate <=> Staphyloxanthin (R07656, EC 2.3.1.-). Catalysed by glycosyl-4,4'-diaponeurosporenoate acyltransferase: SA957_2403.

## Reaction sequence 26
1) IMP <=> N6-(1,2-Dicarboxyethyl)-AMP. GTP + IMP + L-Aspartate <=> GDP + Orthophosphate + N6-(1,2-Dicarboxyethyl)-AMP (R01135, EC 6.3.4.4). Catalysed by adenylosuccinate synthase: purA (SA957_0018).
2) N6-(1,2-Dicarboxyethyl)-AMP <=> AMP. N6-(1,2-Dicarboxyethyl)-AMP <=> Fumarate + AMP (R01083, EC 4.3.2.2). Catalysed by adenylosuccinate lyase: purB.
3) AMP <=> ADP. ATP + AMP <=> 2 ADP (R00127, EC 2.7.4.3). Catalysed by adenylate kinase: adk (SA957_2060).
4) ADP <=> ATP. ATP + NDP <=> ADP + Nucleoside triphosphate (R00331, EC 2.7.4.6). Catalysed by nucleoside-diphosphate kinase: ndk.

## Reaction sequence 27
1) Tetrahydrofolate <=> 5,10-Methylenetetrahydrofolate. 5,10-Methylenetetrahydrofolate + Glycine + H2O <=> Tetrahydrofolate + L-Serine (R00945, EC 2.1.2.1). Catalysed by glycine hydroxymethyltransferase: glyA (SA957_1956).
2) 5,10-Methylenetetrahydrofolate <=> 5,10-Methenyltetrahydrofolate. 5,10-Methylenetetrahydrofolate + NADP+ <=> 5,10-Methenyltetrahydrofolate + NADPH (R01220, EC 1.5.1.5). Catalysed by methylenetetrahydrofolate dehydrogenase (NADP+) / methenyltetrahydrofolate cyclohydrolase: folD (SA957_0949).
3) 5,10-Methenyltetrahydrofolate <=> 10-Formyltetrahydrofolate. 5,10-Methenyltetrahydrofolate + H2O <=> 10-Formyltetrahydrofolate + H+ (R01655, EC 3.5.4.9). Catalysed by methylenetetrahydrofolate dehydrogenase (NADP+) / methenyltetrahydrofolate cyclohydrolase: folD.
4) 10-Formyltetrahydrofolate <=> Tetrahydrofolate. Tetrahydrofolate + Formate + ATP <=> ADP + Orthophosphate + 10-Formyltetrahydrofolate (R00943, EC 6.3.4.3). Catalysed by formate--tetrahydrofolate ligase: fhs (SA957_1677).

## Reaction sequence 28
1) D-Ribulose 5-phosphate + Formaldehyde <=> D-arabino-Hex-3-ulose 6-phosphate (R05338, EC 4.1.2.43). Catalysed by 3-hexulose-6-phosphate synthase: SA957_0526.
2) D-arabino-Hex-3-ulose 6-phosphate <=> D-Fructose 6-phosphate (R05339, EC 5.3.1.27). Catalysed by 6-phospho-3-hexuloisomerase: SA957_0527.
3) D-Fructose 6-phosphate <=> D-Fructose 1,6-bisphosphate. Reaction R00756 (pfkA), as in step 3 of reaction sequence 7.
4) D-Fructose 1,6-bisphosphate <=> D-Glyceraldehyde 3-phosphate. Reaction R01068 (fda, SA957_1968), as in step 4 of reaction sequence 7.

## Reaction sequence 29 (genes listed for only part of it)
1) L-Histidine <=> Urocanate. L-Histidine <=> Urocanate + Ammonia (R01168, EC 4.3.1.3). Catalysed by histidine ammonia-lyase: hutH (SA957_0009).
2) Urocanate <=> 4-Imidazolone-5-propanoate. 4-Imidazolone-5-propanoate <=> Urocanate + H2O (R02914, EC 4.2.1.49). Catalysed by urocanate hydratase: hutU (SA957_2162).
3) 4-Imidazolone-5-propanoate <=> N-Formimino-L-glutamate. 4-Imidazolone-5-propanoate + H2O <=> N-Formimino-L-glutamate (R02288, EC 3.5.2.7). Catalysed by imidazolonepropionase: hutI (SA957_2161).
4) N-Formimino-L-glutamate <=> N-Formyl-L-glutamate. Reaction R02286. No gene is listed for this step.
5) N-Formyl-L-glutamate <=> L-Glutamate. Reaction R00525. No gene is listed for this step.
* Alternative to steps 4-5: N-Formimino-L-glutamate <=> L-Glutamate. N-Formimino-L-glutamate + H2O <=> L-Glutamate + Formamide (R02285, EC 3.5.3.8). Catalysed by formiminoglutamase: SA957_2164.

## Reaction sequence 30
1) Glycine + Lipoylprotein <=> [Protein]-S8-aminomethyldihydrolipoyllysine + CO2 (R03425, EC 1.4.4.2). Catalysed by glycine cleavage system P protein (glycine dehydrogenase) subunit 1: SA957_1490; glycine cleavage system P protein (glycine dehydrogenase) subunit 2: SA957_1489.
2) [Protein]-S8-aminomethyldihydrolipoyllysine + Tetrahydrofolate <=> Dihydrolipoylprotein + 5,10-Methylenetetrahydrofolate + Ammonia (R04125, EC 2.1.2.10). Catalysed by glycine cleavage system T protein (aminomethyltransferase): gcvT (SA957_1491).
3) Dihydrolipoylprotein <=> Lipoylprotein. Dihydrolipoylprotein + NAD+ <=> Lipoylprotein + NADH + H+ (R03815, EC 1.8.1.4). Catalysed by dihydrolipoyl dehydrogenase: pdhD, bfmBC.
4) From the substrate of step 2: Glycine + Tetrahydrofolate <=> Ammonia + 5,10-Methylenetetrahydrofolate. Glycine + Tetrahydrofolate + NAD+ <=> 5,10-Methylenetetrahydrofolate + Ammonia + CO2 + NADH + H+ (R01221, EC 1.4.1.27). Catalysed by glycine cleavage system P protein (glycine dehydrogenase) subunit 1: SA957_1490; glycine cleavage system P protein (glycine dehydrogenase) subunit 2: SA957_1489; dihydrolipoyl dehydrogenase: pdhD, bfmBC; glycine cleavage system T protein (aminomethyltransferase): gcvT; glycine cleavage system H protein: gcvH (SA957_0761).

## Reaction sequence 31
1) 3-Methyl-2-oxobutanoic acid + Acetyl-CoA <=> alpha-Isopropylmalate. alpha-Isopropylmalate + CoA <=> Acetyl-CoA + 3-Methyl-2-oxobutanoic acid + H2O (R01213, EC 2.3.3.13). Catalysed by 2-isopropylmalate synthase: SA957_0858, leuA (SA957_1898).
2) alpha-Isopropylmalate => (2R,3S)-3-Isopropylmalate. alpha-Isopropylmalate <=> 2-Isopropylmaleate + H2O (R03968, EC 4.2.1.33). Catalysed by 3-isopropylmalate/(R)-2-methylmalate dehydratase large subunit: leuC (SA957_1900); 3-isopropylmalate/(R)-2-methylmalate dehydratase small subunit: leuD (SA957_1901). Then: (2R,3S)-3-Isopropylmalate <=> 2-Isopropylmaleate + H2O (R04001, EC 4.2.1.33). Catalysed by 3-isopropylmalate/(R)-2-methylmalate dehydratase large subunit: leuC; 3-isopropylmalate/(R)-2-methylmalate dehydratase small subunit: leuD.
3) (2R,3S)-3-Isopropylmalate <=> 4-Methyl-2-oxopentanoate. (2R,3S)-3-Isopropylmalate + NAD+ <=> (2S)-2-Isopropyl-3-oxosuccinate + NADH + H+ (R04426, EC 1.1.1.85). Catalysed by 3-isopropylmalate dehydrogenase: leuB (SA957_1899). Then: 4-Methyl-2-oxopentanoate + CO2 <=> (2S)-2-Isopropyl-3-oxosuccinate (R01652). Non-enzymatic.

## Reaction sequence 32 (genes listed for only part of it)
1) Acetyl-CoA <=> Malonyl-CoA. ATP + Acetyl-CoA + HCO3- <=> ADP + Orthophosphate + Malonyl-CoA (R00742, EC 6.4.1.2). Catalysed by acetyl-CoA carboxylase, biotin carboxylase subunit: accC (SA957_1481), SA957_1559; acetyl-CoA carboxylase carboxyl transferase subunit alpha: accA (SA957_1643); acetyl-CoA carboxylase carboxyl transferase subunit beta: accD (SA957_1644); acetyl-CoA carboxylase biotin carboxyl carrier protein: accB (SA957_1482), SA957_1560.
2) Malonyl-CoA <=> Malonyl-[acyl-carrier protein]. Malonyl-CoA + Acyl-carrier protein <=> CoA + Malonyl-[acyl-carrier protein] (R01626, EC 2.3.1.39). Catalysed by [acyl-carrier-protein] S-malonyltransferase: fabD (SA957_1118).
3) From the substrate of step 1: Acetyl-CoA <=> Acetyl-[acyl-carrier protein]. Reaction R01624. No gene is listed for this step.
4) Acetyl-[acyl-carrier protein] + Malonyl-[acyl-carrier protein] <=> Acetoacetyl-[acp]. Reaction R04355 (fabF), as in step 1 of reaction sequence 1.
* Alternative to steps 3-4: Acetyl-CoA + Malonyl-[acyl-carrier protein] <=> Acetoacetyl-[acp]. Acetyl-CoA + Malonyl-[acyl-carrier protein] <=> Acetoacetyl-[acp] + CoA + CO2 (R10707, EC 2.3.1.180). Catalysed by 3-oxoacyl-[acyl-carrier-protein] synthase III: fabH (SA957_0864).

## Reaction sequence 33
1) UDP-N-acetyl-alpha-D-glucosamine <=> UDP-2-acetamido-2,6-dideoxy-beta-L-arabino-hexos-4-ulose. UDP-N-acetyl-alpha-D-glucosamine <=> UDP-2-acetamido-2,6-dideoxy-beta-L-arabino-hexos-4-ulose + H2O (R09697, EC 4.2.1.115). Catalysed by UDP-N-acetylglucosamine 4,6-dehydratase: capE (SA957_0135).

The pathway described above: Metabolic pathways - Staphylococcus aureus subsp. aureus SA957 (CA-MRSA)
KEGG pathway sauu01100
